Cardiolipin Biosynthesis CL(13:0/15:0/18:2(9Z,11Z)/21:0) (SMP0225956)

Organism: Homo sapiens
Category: Metabolite Pathway / Metabolic

Summary:
Cardiolipin (CL) is an important component of the inner mitochondrial membrane where it constitutes about 20% of the total lipid composition. It is essential for the optimal function of numerous enzymes that are involved in mitochondrial energy metabolism (Wikipedia). Cardiolipin biosynthesis occurs mainly in the mitochondria, but there also exists an alternative synthesis route for CDP-diacylglycerol that takes place in the endoplasmic reticulum. This second route may supplement this pathway. All membrane-localized enzymes are coloured dark green in the image. First, dihydroxyacetone phosphate (or glycerone phosphate) from glycolysis is used by the cytosolic enzyme glycerol-3-phosphate dehydrogenase [NAD(+)] to synthesize sn-glycerol 3-phosphate. Second, the mitochondrial outer membrane enzyme glycerol-3-phosphate acyltransferase esterifies an acyl-group to the sn-1 position of sn-glycerol 3-phosphate to form 1-acyl-sn-glycerol 3-phosphate (lysophosphatidic acid or LPA). Third, the enzyme 1-acyl-sn-glycerol-3-phosphate acyltransferase converts LPA into phosphatidic acid (PA or 1,2-diacyl-sn-glycerol 3-phosphate) by esterifying an acyl-group to the sn-2 position of the glycerol backbone. PA is then transferred to the inner mitochondrial membrane to continue cardiolipin synthesis. Fourth, magnesium-dependent phosphatidate cytidylyltransferase catalyzes the conversion of PA into CDP-diacylglycerol. Fifth, CDP-diacylglycerol--glycerol-3-phosphate 3-phosphatidyltransferase synthesizes phosphatidylglycerophosphate (PGP). Sixth, phosphatidylglycerophosphatase and protein-tyrosine phosphatase dephosphorylates PGP to form phosphatidylglycerol (PG). Last, cardiolipin synthase catalyzes the synthesis of cardiolipin by transferring a phosphatidyl group from a second CDP-diacylglycerol to PG. It requires a divalent metal cation cofactor.

References:
PMID 16678169, PMID 21173190, PMID 22409430, PMID 18238778, PMID 16460752, PMID 24549054, PMID 7772607, PMID 14702039, PMID 17974005